Glycolysis / Gluconeogenesis in an organism or community that the file does not name
Subsystem of Tepidimicrobiaceae_MAG_02__testmultiplegenomes_RAST_fbamodel_SEED_model (TheMEMOLab/SalmonMicrobialGenomeAtlas_SMGA), a genome-scale metabolic model of an organism or community that the file does not name. It holds 11 reactions and 11 genes.
The model file names no subsystems; reactions are grouped by the subsystem or pathway that their identifiers have in BiGG, VMH, KEGG or MetaCyc, so a group may be only a fragment of its pathway.

- ATP + Oxaloacetate => ADP + CO2 + Phosphoenolpyruvate in the cytosol_0. ATP oxaloacetate carboxy lyase transphosphorylatingphosphoenolpyruvate forming (EC 4.1.1.49), encoded by Tepidimicrobiaceae_MAG_02__testmultiplegenomes.RAST.CDS.2012.
- ADP + Phosphoenolpyruvate + H+ => ATP + Pyruvate in the cytosol_0. ATP pyruvate 2 O phosphotransferase (EC 2.7.1.40), encoded by Tepidimicrobiaceae_MAG_02__testmultiplegenomes.RAST.CDS.2306.
- NAD + L-Lactate <=> NADH + Pyruvate + H+ in the cytosol_0. (S)-Lactate:NAD+ oxidoreductase (EC 1.1.1.27), encoded by Tepidimicrobiaceae_MAG_02__testmultiplegenomes.RAST.CDS.2323.
- 2-Phospho-D-glycerate <=> H2O + Phosphoenolpyruvate in the cytosol_0. 2 phospho D glycerate hydro lyase phosphoenolpyruvate forming (EC 4.2.1.11), encoded by Tepidimicrobiaceae_MAG_02__testmultiplegenomes.RAST.CDS.948.
- NAD + Phosphate + Glyceraldehyde3-phosphate <=> NADH + H+ + 1,3-Bisphospho-D-glycerate in the cytosol_0. D-Glyceraldehyde-3-phosphate:NAD+ oxidoreductase(phosphorylating) (EC 1.2.1.12, 1.2.1.59), encoded by Tepidimicrobiaceae_MAG_02__testmultiplegenomes.RAST.CDS.952.
- ATP + 3-Phosphoglycerate <=> ADP + 1,3-Bisphospho-D-glycerate in the cytosol_0. ATP:3-phospho-D-glycerate 1-phosphotransferase (EC 2.7.2.3), encoded by Tepidimicrobiaceae_MAG_02__testmultiplegenomes.RAST.CDS.951.
- beta-D-Glucose 6-phosphate <=> D-fructose-6-phosphate in the cytosol_0. beta-D-Glucose 6-phosphate ketol-isomerase (EC 5.3.1.9), encoded by Tepidimicrobiaceae_MAG_02__testmultiplegenomes.RAST.CDS.2679 or Tepidimicrobiaceae_MAG_02__testmultiplegenomes.RAST.CDS.1995.
- Glyceraldehyde3-phosphate <=> Glycerone-phosphate in the cytosol_0. D glyceraldehyde 3 phosphate aldose ketose isomerase (EC 5.3.1.1), encoded by Tepidimicrobiaceae_MAG_02__testmultiplegenomes.RAST.CDS.950.
- 2-Phospho-D-glycerate <=> 3-Phosphoglycerate in the cytosol_0. 2-Phospho-D-glycerate 2,3-phosphomutase (EC 5.4.2.1, 5.4.2.11, 5.4.2.12), encoded by Tepidimicrobiaceae_MAG_02__testmultiplegenomes.RAST.CDS.2110 or Tepidimicrobiaceae_MAG_02__testmultiplegenomes.RAST.CDS.949.
- D-glucose-6-phosphate => Glucose-1-phosphate in the cytosol_0. alpha-D-Glucose 1-phosphate 1,6-phosphomutase (EC 5.4.2.2, 5.4.2.5), encoded by unknown gene.
- CoA + ATP + Acetate => ADP + Phosphate + Acetyl-CoA in the cytosol_0. Acetate:CoA ligase (ADP-forming) (EC 6.2.1.13), encoded by unknown gene.

Genes: Tepidimicrobiaceae_MAG_02__testmultiplegenomes.RAST.CDS.2012, Tepidimicrobiaceae_MAG_02__testmultiplegenomes.RAST.CDS.2306, Tepidimicrobiaceae_MAG_02__testmultiplegenomes.RAST.CDS.952, Tepidimicrobiaceae_MAG_02__testmultiplegenomes.RAST.CDS.2679, Tepidimicrobiaceae_MAG_02__testmultiplegenomes.RAST.CDS.1995, Tepidimicrobiaceae_MAG_02__testmultiplegenomes.RAST.CDS.2323, Tepidimicrobiaceae_MAG_02__testmultiplegenomes.RAST.CDS.950, Tepidimicrobiaceae_MAG_02__testmultiplegenomes.RAST.CDS.951, Tepidimicrobiaceae_MAG_02__testmultiplegenomes.RAST.CDS.2110, Tepidimicrobiaceae_MAG_02__testmultiplegenomes.RAST.CDS.949, Tepidimicrobiaceae_MAG_02__testmultiplegenomes.RAST.CDS.948